Lactobacillus salivarius strain NCIMB8817 (Tjmoutinho/Lactobacillus): Anthocyanin biosynthesis
Organism: Ligilactobacillus salivarius
6 reactions and 1 gene.
The model file names no subsystems; reactions are grouped by the subsystem or pathway that their identifiers have in BiGG, VMH, KEGG or MetaCyc, so a group may be only a fragment of its pathway.

- 4-Coumaroyl-CoA + Pelargonin <=> CoA + Pelargonidin 3-O-beta-D-glucoside 5-O-(6-coumaroyl-beta-D-glucoside) in the cytosol. hydroxycinnamoyl-CoA:anthocyanidin 3,5-diglucoside 5-O-glucoside-6'''-O-hydroxycinnamoyltransferase (EC 2.3.1.153), encoded by 1624__SBML_DOTISBML_DOT__peg_._849.
- Caffeoyl-CoA + Cyanin <=> CoA + Cyanidin 3-glucoside 5-caffeoylglucoside in the cytosol. hydroxycinnamoyl-CoA:anthocyanidin 3,5-diglucoside 5-O-glucoside-6'''-O-hydroxycinnamoyltransferase (EC 2.3.1.153), encoded by 1624__SBML_DOTISBML_DOT__peg_._849.
- Caffeoyl-CoA + Delphin <=> CoA + Delphinidin 3-glucoside 5-caffoyl-glucoside in the cytosol. hydroxycinnamoyl-CoA:anthocyanidin 3,5-diglucoside 5-O-glucoside-6'''-O-hydroxycinnamoyltransferase (EC 2.3.1.153), encoded by 1624__SBML_DOTISBML_DOT__peg_._849.
- 4-Coumaroyl-CoA + Delphin <=> CoA + Delphinidin 3-O-beta-D-glucoside 5-O-(6-coumaroyl-beta-D-glucoside) in the cytosol. hydroxycinnamoyl-CoA:anthocyanidin 3,5-diglucoside 5-O-glucoside-6'''-O-hydroxycinnamoyltransferase (EC 2.3.1.153), encoded by 1624__SBML_DOTISBML_DOT__peg_._849.
- Caffeoyl-CoA + Pelargonin <=> CoA + Pelargonidin 3-glucoside 5-caffeoylglucoside in the cytosol. hydroxycinnamoyl-CoA:anthocyanidin 3,5-diglucoside 5-O-glucoside-6'''-O-hydroxycinnamoyltransferase (EC 2.3.1.153), encoded by 1624__SBML_DOTISBML_DOT__peg_._849.
- 4-Coumaroyl-CoA + Cyanin <=> CoA + Cyanidin 3-O-beta-D-glucoside 5-O-(6-coumaroyl-beta-D-glucoside) in the cytosol. hydroxycinnamoyl-CoA:anthocyanidin 3,5-diglucoside 5-O-glucoside-6'''-O-hydroxycinnamoyltransferase (EC 2.3.1.153), encoded by 1624__SBML_DOTISBML_DOT__peg_._849.